One subsystem of AGORA2 Staphylococcus epidermidis NIHLM049, a genome-scale metabolic model of Staphylococcus epidermidis NIHLM049, version 2.01: 69 reactions and 50 genes.

1. 2,3-Cyclic UMP 3-nucleotidohydrolase, EC 3.1.4.16
   2,3-cyclic UMP(1-) + Water -> 3-UMP(2-) + proton  (cytosol)
   Genes: HMPREF9987_RS07115 or HMPREF9987_RS00805

2. 2,3-Cyclic CMP 3-nucleotidohydrolase, EC 3.1.4.16
   2,3-Cyclic CMP + Water -> 3-cmp + proton  (cytosol)
   Genes: HMPREF9987_RS07115 or HMPREF9987_RS00805

3. 2,3-Cyclic AMP 3-nucleotidohydrolase, EC 3.1.4.16
   2,3-Cyclic AMP + Water -> 3-AMP(2-) + proton  (cytosol)
   Genes: HMPREF9987_RS07115 or HMPREF9987_RS00805

4. 2,3-Cyclic GMP 3-nucleotidohydrolase, EC 3.1.4.16
   2,3-Cyclic GMP + Water -> 3-GMP + proton  (cytosol)
   Genes: HMPREF9987_RS00805 or HMPREF9987_RS07115

5. Adenylate Kinase, EC 2.7.4.3
   AMP + ATP <-> 2 ADP  (cytosol)
   Genes: 979207.3.1758_17.peg

6. adenylate kinase (Inorganic triphosphate), EC 2.7.4.3
   AMP + triphosphate(5-) <-> ADP + Diphosphate  (cytosol)
   Genes: HMPREF9987_RS02840 or WP_002477634.1

7. Adentylate Kinase (GTP), EC 2.7.4.10, 2.7.4.4
   AMP + GTP <-> ADP + GDP  (cytosol)
   Genes: 979207.3.1758_17.peg

8. Adenylate Cyclase, EC 4.6.1.1
   ATP -> 3,5-cyclic AMP(1-) + Diphosphate  (cytosol)
   Genes: (WP_001829273.1 or HMPREF9987_RS07240) or (HMPREF9987_RS07240 or WP_001829273.1)

9. Adenosine Kinase, EC 2.7.1.20, 2.7.1.74
   Adenosine + ATP -> ADP + AMP + proton  (cytosol)
   Genes: WP_001830774.1 or HMPREF9987_RS03770

10. ADPribose Diphosphatase, EC 3.6.1.13
   ADPribose + Water -> AMP + 2 proton + alpha-D-Ribose 5-phosphate  (cytosol)
   Genes: HMPREF9987_RS04630 or EQW00_RS06765 [WP_001831173.1]

11. 3, 5-Bisphosphate Nucleotidase, EC 3.1.3.7, 3.1.3.97
   Water + adenosine 3,5-bismonophosphate(4-) -> AMP + hydrogenphosphate  (cytosol)

12. ATPcytidine 5-Phosphotransferase, EC 2.7.1.213, 2.7.1.48
   ATP + Cytidine -> ADP + CMP + proton  (cytosol)
   Genes: HMPREF9987_RS04110 or udk [WP_001830824.1]

13. cytidine kinase (GTP), EC 2.7.1.213, 2.7.1.48
   Cytidine + GTP -> CMP + GDP + proton  (cytosol)
   Genes: HMPREF9987_RS04110 or udk [WP_001830824.1]

14. Cytidylate Kinase (CMP), EC 2.7.4.14, 2.7.4.25
   ATP + CMP <-> ADP + CDP  (cytosol)
   Genes: HMPREF9987_RS04710 or WP_002468385.1

15. adenylate kinase (CTP)
   AMP + CTP <-> ADP + CDP  (cytosol)
   Genes: 979207.3.1758_17.peg

16. Nucleoside-Diphosphate Kinase (ATP:CDP), EC 2.7.4.6
   ATP + CDP <-> ADP + CTP  (cytosol)
   Genes: HMPREF9987_RS04750 or WP_002497644.1

17. ribonucleoside-triphosphate reductase (CTP), EC 1.17.4.2
   CTP + Reduced thioredoxin -> dCTP + Water + Oxidized thioredoxin  (cytosol)
   Genes: HMPREF9987_RS01170

18. adenylate kinase (dCTP)
   AMP + dCTP <-> ADP + dCDP  (cytosol)
   Genes: 979207.3.1758_17.peg

19. Cytidylate Kinase (dCMP), EC 2.7.4.13, 2.7.4.14, 2.7.4.25
   ATP + dCMP <-> ADP + dCDP  (cytosol)
   Genes: WP_002468385.1 or HMPREF9987_RS04710

20. Nucleoside-Diphosphate Kinase (ATP:dCDP), EC 2.7.4.6
   ATP + dCDP <-> ADP + dCTP  (cytosol)
   Genes: HMPREF9987_RS04750 or WP_002497644.1

21. Ribonucleoside-Diphosphate Reductase (CDP), EC 1.17.4.1
   CDP + Reduced thioredoxin -> dCDP + Water + Oxidized thioredoxin  (cytosol)
   Genes: HMPREF9987_RS08075 and HMPREF9987_RS08080 and HMPREF9987_RS08070

22. Deoxyadenosine Kinase, EC 2.7.1.145, 2.7.1.74, 2.7.1.76
   ATP + 2-deoxyadenosine -> ADP + dAMP(2-) + proton  (cytosol)
   Genes: (HMPREF9987_RS09025 or HMPREF9987_RS09030 or WP_002456016.1) and (HMPREF9987_RS09025 or HMPREF9987_RS09030)

23. ATP:AMP Phosphotransferase Ec:2.7.4.11
   ATP + dAMP(2-) <-> ADP + dADP  (cytosol)
   Genes: WP_002477634.1 or HMPREF9987_RS02840

24. adenylate kinase (dATP)
   AMP + dATP <-> ADP + dADP  (cytosol)
   Genes: 979207.3.1758_17.peg

25. guanylate kinase (GMPdATP), EC 2.7.4.8
   dATP + GMP <-> dADP + GDP  (cytosol)
   Genes: gmk [WP_001830096.1] or HMPREF9987_RS06020

26. Nucleoside-Diphosphate Kinase (ATP:dADP), EC 2.7.4.6
   ATP + dADP <-> ADP + dATP  (cytosol)
   Genes: HMPREF9987_RS04750 or WP_002497644.1

27. Deoxyuridine Kinase (ATP:Deoxyuridine), EC 2.7.1.145, 2.7.1.21
   ATP + Deoxyuridine -> ADP + dUMP + proton  (cytosol)
   Genes: (HMPREF9987_RS09915 or EQW00_RS04115 [WP_002457127.1]) or cysC [WP_002438013.1]

28. Thymidylate Synthase, EC 2.1.1.45
   dUMP + 5,10-Methylenetetrahydrofolate -> 7,8-Dihydrofolate + dTMP  (cytosol)
   Genes: 979207.3.1338_20.peg

29. DTMP Kinase, EC 2.7.4.12, 2.7.4.13, 2.7.4.9
   ATP + dTMP -> ADP + dTDP  (cytosol)
   Genes: HMPREF9987_RS09490 or tmk [WP_001832211.1]

30. adenylate kinase (dTTP)
   AMP + dTTP <-> ADP + dTDP  (cytosol)
   Genes: 979207.3.1758_17.peg

31. Nucleoside-Diphosphate Kinase (ATP:dTDP), EC 2.7.4.6
   ATP + dTDP <-> ADP + dTTP  (cytosol)
   Genes: HMPREF9987_RS04750 or WP_002497644.1

32. ATP:dUMP Phosphotransferase, EC 3.2.1.18
   ATP + dUMP <-> ADP + dUDP  (cytosol)
   Genes: HMPREF9987_RS06020 or gmk [WP_001830096.1]

33. adenylate kinase (dUTP)
   AMP + dUTP <-> ADP + dUDP  (cytosol)
   Genes: 979207.3.1758_17.peg

34. Nucleoside-Diphosphate Kinase (ATP:dUDP), EC 2.7.4.6
   ATP + dUDP <-> ADP + dUTP  (cytosol)
   Genes: HMPREF9987_RS04750 or WP_002497644.1

35. Deoxyuridine Phosphorylase, EC 2.4.2.1, 2.4.2.2, 2.4.2.3, 2.4.2.4
   Deoxyuridine + hydrogenphosphate <-> 2-Deoxy-D-ribose 1-phosphate + uracil  (cytosol)
   Genes: HMPREF9987_RS09825 or (WP_002487880.1 or HMPREF9987_RS09835) or deoD [WP_001829961.1]

36. Guanosine ribohydrolase, EC 3.2.2.1
   Guanosine + Water -> Guanine + D-ribose  (cytosol)
   Genes: HMPREF9987_RS06660

37. Inosine hydrolase, EC 3.2.2.8
   Water + Inosine -> Hypoxanthine + D-ribose  (cytosol)
   Genes: HMPREF9987_RS06660 or mutM [WP_001830823.1]

38. Nucleoside-Diphosphate Kinase (ATP:GDP), EC 2.7.4.6
   ATP + GDP <-> ADP + GTP  (cytosol)
   Genes: HMPREF9987_RS04750 or WP_002497644.1

39. Nucleoside-Diphosphate Kinase (ATP:DIDP), EC 2.7.4.6
   ATP + dIDP <-> ADP + dITP(4-)  (cytosol)
   Genes: WP_002497644.1

40. Nucleoside-Diphosphate Kinase (ATP:UDP), EC 2.7.4.6
   ATP + UDP <-> ADP + UTP  (cytosol)
   Genes: 979207.3.1372_16.peg

41. CTP Synthase (NH3), EC 6.3.4.2
   ATP + Ammonium + UTP -> ADP + CTP + 2 proton + hydrogenphosphate  (cytosol)
   Genes: HMPREF9987_RS09880 or (HMPREF9987_RS07395 or EQW00_RS09350 [WP_001832499.1])

42. UTPcytidine 5-phosphotransferase, EC 2.7.1.48
   Cytidine + UTP -> CMP + proton + UDP  (cytosol)
   Genes: HMPREF9987_RS04110 or udk [WP_001830824.1]

43. ribonucleoside-triphosphate reductase (UTP), EC 1.17.4.2
   Reduced thioredoxin + UTP -> dUTP + Water + Oxidized thioredoxin  (cytosol)
   Genes: HMPREF9987_RS01170

44. Uridine triphosphate:AMP phosphotransferase, EC 2.7.4.10
   AMP + UTP <-> ADP + UDP  (cytosol)
   Genes: 979207.3.1758_17.peg

45. ATP:nucleoside-phosphate phosphotransferase
   ATP + Nucleoside phosphate <-> ADP + Nucleoside diphosphate  (cytosol)
   Genes: gmk [WP_001830096.1] or HMPREF9987_RS06020

46. Purine-Nucleoside Phosphorylase (Adenosine), EC 2.4.2.1
   Adenosine + hydrogenphosphate <-> Adenine + alpha-D-Ribose 1-phosphate  (cytosol)
   Genes: HMPREF9987_RS09825 or deoD [WP_001829961.1]

47. Purine-Nucleoside Phosphorylase (Xanthosine), EC 2.4.2.-, 2.4.2.1
   hydrogenphosphate + xanthosine <-> alpha-D-Ribose 1-phosphate + Xanthine  (cytosol)
   Genes: HMPREF9987_RS09825 or deoD [WP_001829961.1]

48. Ribonucleoside-Diphosphate Reductase (ADP), EC 1.17.4.1
   ADP + Reduced thioredoxin -> dADP + Water + Oxidized thioredoxin  (cytosol)
   Genes: HMPREF9987_RS08070 and HMPREF9987_RS08075 and HMPREF9987_RS08080

49. Ribonucleoside-Diphosphate Reductase (GDP), EC 1.17.4.1
   GDP + Reduced thioredoxin -> dGDP + Water + Oxidized thioredoxin  (cytosol)
   Genes: HMPREF9987_RS08080 and HMPREF9987_RS08075 and HMPREF9987_RS08070

50. adenylate kinase (dGTP)
   AMP + dGTP <-> ADP + dGDP  (cytosol)
   Genes: 979207.3.1758_17.peg

51. Deoxyguanylate Kinase (dGMP:ATP), EC 2.7.4.12, 2.7.4.13, 2.7.4.8
   ATP + dGMP <-> ADP + dGDP  (cytosol)
   Genes: (HMPREF9987_RS06020 or gmk [WP_001830096.1]) or (HMPREF9987_RS06020 or gmk [WP_001830096.1])

52. Nucleoside-Diphosphate Kinase (ATP:dGDP), EC 2.7.4.6
   ATP + dGDP <-> ADP + dGTP  (cytosol)
   Genes: HMPREF9987_RS04750 or WP_002497644.1

53. Ribonucleoside-Diphosphate Reductase (UDP), EC 1.17.4.1
   Reduced thioredoxin + UDP -> dUDP + Water + Oxidized thioredoxin  (cytosol)
   Genes: HMPREF9987_RS08080 and HMPREF9987_RS08075 and HMPREF9987_RS08070

54. ribonucleoside-triphosphate reductase (ATP), EC 1.17.4.2
   ATP + Reduced thioredoxin -> dATP + Water + Oxidized thioredoxin  (cytosol)
   Genes: HMPREF9987_RS01170

55. ribonucleoside-triphosphate reductase (GTP), EC 1.17.4.2
   GTP + Reduced thioredoxin -> dGTP + Water + Oxidized thioredoxin  (cytosol)
   Genes: HMPREF9987_RS01170

56. Sulfate Adenylyltransferase, EC 2.7.7.4
   ATP + proton + sulfate -> 5-adenylyl sulfate(2-) + Diphosphate  (cytosol)
   Genes: 979207.3.2004_4.peg or 979207.3.2006_11.peg

57. Adenylyl-Sulfate Kinase, EC 2.7.1.25
   5-adenylyl sulfate(2-) + ATP -> ADP + proton + Phosphoadenosine phosphosulfate  (cytosol)
   Genes: 979207.3.2109.peg

58. Thymidine Kinase (ATP:Thymidine), EC 2.7.1.145, 2.7.1.21
   ATP + Thymidine -> ADP + dTMP + proton  (cytosol)
   Genes: (EQW00_RS04115 [WP_002457127.1] or HMPREF9987_RS09915) or cysC [WP_002438013.1]

59. UMP Kinase, EC 2.7.4.14, 2.7.4.22, 2.7.4.4
   ATP + UMP <-> ADP + UDP  (cytosol)
   Genes: (HMPREF9987_RS02840 or WP_002477634.1) or (HMPREF9987_RS06020 or gmk [WP_001830096.1])

60. ATP:Deoxyguanosine 5-Phosphotransferase, EC 2.7.1.113
   ATP + Deoxyguanosine -> ADP + dGMP + proton  (cytosol)
   Genes: ((HMPREF9987_RS09030 or HMPREF9987_RS09025) and (HMPREF9987_RS09030 or HMPREF9987_RS09025 or WP_002456016.1)) or (WP_002456016.1 or HMPREF9987_RS09025 or HMPREF9987_RS09030)

61. Guanosine Aminohydrolase, EC 3.5.4.15
   Guanosine + Water + proton <-> Ammonium + xanthosine  (cytosol)
   Genes: HMPREF9987_RS00760

62. Xanthosine hydrolase, EC 3.2.2.8
   Water + xanthosine -> D-ribose + Xanthine  (cytosol)
   Genes: HMPREF9987_RS06660

63. Adenylosuccinate Synthase, EC 6.3.4.4
   L-aspartate + GTP + IMP -> N6-(1,2-Dicarboxyethyl)-AMP + GDP + 2 proton + hydrogenphosphate  (cytosol)
   Genes: 979207.3.82.peg

64. ITPcytidine 5-phosphotransferase, EC 2.7.4.14
   Cytidine + ITP(3-) -> CMP + proton + IDP(3-)  (cytosol)
   Genes: WP_002468385.1 or HMPREF9987_RS04710

65. Nucleoside-Diphosphate Kinase (ATP:IDP), EC 2.7.4.6
   ATP + IDP(3-) <-> ADP + ITP(3-)  (cytosol)
   Genes: HMPREF9987_RS04750 or WP_002497644.1

66. Guanylate Kinase (GMP:ATP), EC 2.7.4.8
   ATP + GMP <-> ADP + GDP  (cytosol)
   Genes: (gmk [WP_001830096.1] or HMPREF9987_RS06020) or (gmk [WP_001830096.1] or HMPREF9987_RS06020)

67. GMP Reductase, EC 1.7.1.7
   GMP + 2 proton + Nicotinamide adenine dinucleotide phosphate - reduced -> IMP + Nicotinamide adenine dinucleotide phosphate + Ammonium  (cytosol)
   Genes: 979207.3.1243.peg

68. IMP Dehydrogenase, EC 1.1.1.205
   Water + IMP + Nicotinamide adenine dinucleotide -> proton + Nicotinamide adenine dinucleotide - reduced + Xanthosine 5-phosphate  (cytosol)
   Genes: 979207.3.7_19.peg

69. GMP Synthase, EC 6.3.5.2
   ATP + L-glutamine + Water + Xanthosine 5-phosphate -> AMP + L-glutamate + GMP + 2 proton + Diphosphate  (cytosol)
   Genes: 979207.3.8_17.peg

Subsystem: Nucleotide interconversion